L-tryptophan biosynthesis in an organism or community that the file does not name
Subsystem of BH (cumbof/muODE), a genome-scale metabolic model of an organism or community that the file does not name. It holds 7 reactions and 7 genes.

1. chorismate pyruvate-lyase (amino-accepting; anthranilate-forming), EC 4.1.3.27
   NH3 + Chorismate -> H2O + H+ + Pyruvate + Anthranilate  (cytosol)
   Genes: (CP136423_1_1023 or CP136423_1_2867) and CP136423_1_2866

2. N-(5-Phospho-D-ribosyl)anthranilate:pyrophosphate phosphoribosyl-transferase, EC 2.4.2.18
   PRPP + Anthranilate -> PPi + H+ + N-5-phosphoribosyl-anthranilate  (cytosol)
   Genes: CP136423_1_2865

3. N-(5-Phospho-beta-D-ribosyl)anthranilate ketol-isomerase, EC 5.3.1.24
   N-5-phosphoribosyl-anthranilate <-> 1-(2-carboxyphenylamino)-1-deoxyribulose 5-phosphate  (cytosol)

4. 1-(2-Carboxyphenylamino)-1-deoxy-D-ribulose-5-phosphate carboxy-lyase(cyclizing), EC 4.1.1.48
   H+ + 1-(2-carboxyphenylamino)-1-deoxyribulose 5-phosphate -> H2O + CO2 + Indoleglycerol phosphate  (cytosol)
   Genes: CP136423_1_2864

5. (1S,2R)-1-C-(indol-3-yl)glycerol 3-phosphate D-glyceraldehyde-3-phosphate-lyase, EC 4.2.1.20
   Indoleglycerol phosphate <-> indol + Glyceraldehyde3-phosphate  (cytosol)
   Genes: CP136423_1_2861 and CP136423_1_2862

6. L-serine hydro-lyase (adding indole; L-tryptophan-forming), EC 4.2.1.20
   L-Serine + indol -> H2O + L-Tryptophan  (cytosol)
   Genes: CP136423_1_2861 and CP136423_1_2862

7. Chorismate pyruvate-lyase (amino-accepting), EC 4.1.3.27
   L-Glutamine + Chorismate -> H+ + Pyruvate + L-Glutamate + Anthranilate  (cytosol)
   Genes: (CP136423_1_1023 or CP136423_1_2867) and CP136423_1_2866